Rectum.out.p_ctg.gfa.seq.fa.len.circular.fa.058 (ParkinsonLab/ChickenGIT_modeling): m-cresol degradation
Organism: an organism or community that the file does not name
5 reactions and 2 genes.

1. Phenylethylalcohol:NAD+ oxidoreductase, EC 1.1.1.1
   NAD + 2-phenylethanol <=> H+ + NADH + alpha-Tolualdehyde  (cytosol)
   Genes: Rectum_out_p_ctg_gfa_seq_fa_len_circular_1407801_1405201

2. 4-Hydroxyphenylethanol:NAD+ oxidoreductase, EC 1.1.1.1
   NAD + Tyrosol <=> H+ + NADH + 4-Hydroxyphenylacetaldehyde  (cytosol)
   Genes: Rectum_out_p_ctg_gfa_seq_fa_len_circular_1407801_1405201

3. p-Methylbenzaldehyde:NADP+ oxidoreductase, EC 1.2.1.28
   H2O + NADP + p-Tolualdehyde <=> 2 H+ + NADPH + Toluate  (cytosol)
   Genes: Rectum_out_p_ctg_gfa_seq_fa_len_circular_595368_596795

4. rxn03934, EC 1.2.1.28
   H2O + NADP + o-Tolualdehyde <=> 2 H+ + NADPH + o-Toluate  (cytosol)
   Genes: Rectum_out_p_ctg_gfa_seq_fa_len_circular_595368_596795

5. rxn03935, EC 1.2.1.28
   H2O + NADP + m-Tolualdehyde <=> 2 H+ + NADPH + m-toluate  (cytosol)
   Genes: Rectum_out_p_ctg_gfa_seq_fa_len_circular_595368_596795

Genes: Rectum_out_p_ctg_gfa_seq_fa_len_circular_1407801_1405201, Rectum_out_p_ctg_gfa_seq_fa_len_circular_595368_596795